Thiamine metabolism - Listeria monocytogenes WSLC1001 (serotype 1/2a)
KEGG pathway lmow00730
Organism: Listeria monocytogenes WSLC1001 (serotype 1/2a) (Prokaryotes > Bacteria > Bacilli > Listeria)
The steps and any description are KEGG's general ones. This genome's genes are matched to them by orthology.
Class: Metabolism > Metabolism of cofactors and vitamins

## Thiamine salvage pathway, HMP/HET => TMP (module M00899, complete in this genome)
1. 5-(2-Hydroxyethyl)-4-methylthiazole => 4-Methyl-5-(2-phosphooxyethyl)thiazole. ATP + 5-(2-Hydroxyethyl)-4-methylthiazole <=> ADP + 4-Methyl-5-(2-phosphooxyethyl)thiazole (R04448, EC 2.7.1.50). Catalysed by hydroxyethylthiazole kinase: AX10_10140.
2. New starting compound: 4-Amino-5-hydroxymethyl-2-methylpyrimidine => 4-Amino-2-methyl-5-(phosphooxymethyl)pyrimidine. ATP + 4-Amino-5-hydroxymethyl-2-methylpyrimidine <=> ADP + 4-Amino-2-methyl-5-(phosphooxymethyl)pyrimidine (R03471, EC 2.7.1.49). Catalysed by hydroxymethylpyrimidine/phosphomethylpyrimidine kinase: AX10_10145.
3. 4-Amino-2-methyl-5-(phosphooxymethyl)pyrimidine => 4-Amino-5-hydroxymethyl-2-methylpyrimidine diphosphate. ATP + 4-Amino-2-methyl-5-(phosphooxymethyl)pyrimidine <=> ADP + 4-Amino-5-hydroxymethyl-2-methylpyrimidine diphosphate (R04509, EC 2.7.4.7). Catalysed by hydroxymethylpyrimidine/phosphomethylpyrimidine kinase: AX10_10145.
4. 4-Amino-5-hydroxymethyl-2-methylpyrimidine diphosphate + 4-Methyl-5-(2-phosphooxyethyl)thiazole => Thiamin monophosphate. 4-Amino-5-hydroxymethyl-2-methylpyrimidine diphosphate + 4-Methyl-5-(2-phosphooxyethyl)thiazole <=> Diphosphate + Thiamin monophosphate (R03223, EC 2.5.1.3). Catalysed by thiamine-phosphate pyrophosphorylase: thiE (AX10_10150).

## Further reactions
Adenylyl-[sulfur-carrier protein] => Thiocarboxy-[sulfur-carrier protein]. [Enzyme]-S-sulfanylcysteine + Adenylyl-[sulfur-carrier protein] + Reduced acceptor <=> AMP + Thiocarboxy-[sulfur-carrier protein] + [Enzyme]-cysteine + Acceptor (R07461, EC 2.8.1.4). Catalysed by tRNA uracil 4-sulfurtransferase: AX10_02045.
4-Amino-5-hydroxymethyl-2-methylpyrimidine diphosphate + 2-(2-Carboxy-4-methylthiazol-5-yl)ethyl phosphate => Thiamin monophosphate. 4-Amino-5-hydroxymethyl-2-methylpyrimidine diphosphate + 2-(2-Carboxy-4-methylthiazol-5-yl)ethyl phosphate <=> Thiamin monophosphate + Diphosphate + CO2 (R10712, EC 2.5.1.3). Catalysed by thiamine-phosphate pyrophosphorylase: thiE.
Thiamin monophosphate => Thiamine. Thiamin monophosphate + H2O <=> Thiamine + Orthophosphate (R02135, EC 3.1.3.100). Catalysed by ribosome biogenesis GTPase / thiamine phosphate phosphatase: AX10_00735, AX10_03330.
Thiamine => Thiamin diphosphate. ATP + Thiamine <=> AMP + Thiamin diphosphate (R00619, EC 2.7.6.2). Catalysed by thiamine pyrophosphokinase: AX10_03320.
Thiamin diphosphate => Thiamin monophosphate. Thiamin diphosphate + H2O <=> Thiamin monophosphate + Orthophosphate (R00615, EC 3.6.1.-). Catalysed by ribosome biogenesis GTPase / thiamine phosphate phosphatase: AX10_00735, AX10_03330.
Thiamin diphosphate => Thiamin triphosphate. Thiamin diphosphate + ADP <=> Thiamin triphosphate + AMP (R11319, EC 2.7.4.3). Catalysed by adenylate kinase: AX10_07200.
Thiamine => 4-Amino-5-hydroxymethyl-2-methylpyrimidine + 5-(2-Hydroxyethyl)-4-methylthiazole. Thiamine + H2O <=> 4-Amino-5-hydroxymethyl-2-methylpyrimidine + 5-(2-Hydroxyethyl)-4-methylthiazole + H+ (R02133, EC 3.5.99.2). Catalysed by thiaminase (transcriptional activator TenA): AX10_10135.
4-Amino-5-aminomethyl-2-methylpyrimidine => 4-Amino-5-hydroxymethyl-2-methylpyrimidine. 4-Amino-5-aminomethyl-2-methylpyrimidine + H2O <=> 4-Amino-5-hydroxymethyl-2-methylpyrimidine + Ammonia (R09993, EC 3.5.99.2). Catalysed by thiaminase (transcriptional activator TenA): AX10_10135.
D-Glyceraldehyde 3-phosphate + Pyruvate => 1-Deoxy-D-xylulose 5-phosphate. Pyruvate + D-Glyceraldehyde 3-phosphate <=> 1-Deoxy-D-xylulose 5-phosphate + CO2 (R05636, EC 2.2.1.7). Catalysed by 1-deoxy-D-xylulose-5-phosphate synthase: AX10_00900.
[Enzyme]-cysteine + L-Cysteine => [Enzyme]-S-sulfanylcysteine. [Enzyme]-cysteine + L-Cysteine <=> [Enzyme]-S-sulfanylcysteine + L-Alanine (R07460, EC 2.8.1.7). Catalysed by cysteine desulfurase: AX10_04350, AX10_02050, AX10_01645.

## Modules complete in this genome
Thiamine salvage pathway, HMP/HET => TMP (M00899)
